One subsystem of Yersinia_pestis_CO92_SEED_model (yw595/SEED), a genome-scale metabolic model of Yersinia pestis CO92: 4 reactions and 1 gene.

1. GTP 7,8-8,9-dihydrolase, EC 3.5.4.16
   H2O + GTP => Formamidopyrimidine nucleoside triphosphate  (cytosol)
   Genes: peg.1607

2. Formamidopyrimidine nucleoside triphosphate 7,8-8,9-dihydrolase, EC 3.5.4.16
   H2O + Formamidopyrimidine nucleoside triphosphate <=> Formate + H+ + 2,5-Diaminopyrimidine nucleoside triphosphate  (cytosol)
   Genes: peg.1607

3. GTP 7,8-8,9-dihydrolase, EC 3.5.4.16
   2,5-Diaminopyrimidine nucleoside triphosphate <=> 2,5-Diamino-6-(5'-triphosphoryl-3',4'-trihydroxy-2'-oxopentyl)- amino-4-oxopyrimidine  (cytosol)
   Genes: peg.1607

4. 2-Amino-4-hydroxy-6-(erythro-1,2,3-trihydroxypropyl), EC 3.5.4.16
   2,5-Diamino-6-(5'-triphosphoryl-3',4'-trihydroxy-2'-oxopentyl)- amino-4-oxopyrimidine => H2O + 7,8-Dihydroneopterin 3'-triphosphate  (cytosol)
   Genes: peg.1607

Subsystem: Pterin biosynthesis